Citrate cycle (TCA cycle) in Thermococcus onnurineus (strain NA1)
Subsystem of Path2Models BMID000000140917, a genome-scale metabolic model of Thermococcus onnurineus (strain NA1). It holds 14 reactions and 20 genes.
The model assigns no subsystems; reactions are grouped by the KEGG pathway of their KEGG reaction, so a group may be only a fragment of its pathway. Arrows are two-way because the pipeline did not curate directions.

1. GTP:oxaloacetate carboxy-lyase (adding GTP;phosphoenolpyruvate-forming) (MNXR55831_i), EC 4.1.1.32
   H(+) + oxaloacetate + GTP ⇌ CO(2) + GDP(2-) + phosphoenolpyruvate  (intracellular)
   Genes: TON_RS01010 [TON_0192] or MetaCyc_GC7X_204_MONOMER

2. ITP:oxaloacetate carboxy-lyase (adding ITP; phosphoenolpyruvate-forming) (MNXR57656_i), EC 4.1.1.32, 4.1.1.49
   H(+) + CO(2) + phosphoenolpyruvate + IDP ⇌ ITP(3-) + oxaloacetate  (intracellular)
   Genes: TON_RS01010 [TON_0192]

3. Pyruvate:carbon-dioxide ligase (ADP-forming) (MNXR4112_i), EC 6.4.1.1
   pyruvate + ATP + bicarbonate ⇌ H(+) + oxaloacetate + ADP + phosphate  (intracellular)
   Genes: TON_RS04625 [TON_0904] or TON_RS00190 [TON_0038] or MetaCyc_GC7X_932_MONOMER

4. ATP:oxaloacetate carboxy-lyase (transphosphorylating;phosphoenolpyruvate-forming) (MNXR4383_i), EC 4.1.1.49
   CO(2) + ADP + phosphoenolpyruvate ⇌ ATP + oxaloacetate  (intracellular)
   Genes: TON_RS01010 [TON_0192] or MetaCyc_GC7X_204_MONOMER

5. (S)-malate:NAD+ oxidoreductase (MNXR3464_i), EC 1.1.1.299, 1.1.1.37, 1.1.1.38
   H(+) + NADH(2-) + oxaloacetate ⇌ NAD(+) + (S)-malate  (intracellular)

6. enzyme N6-(dihydrolipoyl)lysine:NAD+ oxidoreductase (MNXR60456_i), EC 1.8.1.4
   H(+) + NADH(2-) + Enzyme N6-(lipoyl)lysine ⇌ dihydrolipoylprotein + NAD(+)  (intracellular)
   Genes: TON_RS03010 [TON_0582] or TON_RS03015 [TON_0583] or TON_RS03020 [TON_0584] or TON_RS03025 [TON_0585] or TON_RS03030 [TON_0586] or TON_RS03035 [TON_0587] or TON_RS03040 [TON_0588] or TON_RS04405 [TON_0860] or TON_RS04410 [TON_0861] or porD [TON_1480] or porA [TON_1481] or porB [TON_1482]

7. succinyl-CoA:enzyme N6-(dihydrolipoyl)lysine S-succinyltransferase (MNXR15076_i), EC 2.3.1.61
   dihydrolipoylprotein + succinyl-CoA(5-) ⇌ CoA + [Dihydrolipoyllysine-residue succinyltransferase] S-succinyldihydrolipoyllysine  (intracellular)
   Genes: TON_RS03010 [TON_0582] or TON_RS03015 [TON_0583] or TON_RS03020 [TON_0584] or TON_RS03025 [TON_0585] or TON_RS03030 [TON_0586] or TON_RS03035 [TON_0587] or TON_RS03040 [TON_0588] or TON_RS04405 [TON_0860] or TON_RS04410 [TON_0861]

8. R03316 (MNXR59473_i), EC 1.2.4.2
   [Dihydrolipoyllysine-residue succinyltransferase] S-succinyldihydrolipoyllysine + Thiamine diphosphate ⇌ 3-Carboxy-1-hydroxypropyl-ThPP + Enzyme N6-(lipoyl)lysine  (intracellular)
   Genes: TON_RS03010 [TON_0582] or TON_RS03015 [TON_0583] or TON_RS03020 [TON_0584] or TON_RS03025 [TON_0585] or TON_RS03030 [TON_0586] or TON_RS03035 [TON_0587] or TON_RS03040 [TON_0588] or TON_RS04405 [TON_0860] or TON_RS04410 [TON_0861]

9. R00621 (MNXR59171_i), EC 1.2.4.2
   2 H(+) + 2-oxoglutarate + Thiamine diphosphate ⇌ CO(2) + 3-Carboxy-1-hydroxypropyl-ThPP  (intracellular)
   Genes: TON_RS03010 [TON_0582] or TON_RS03015 [TON_0583] or TON_RS03020 [TON_0584] or TON_RS03025 [TON_0585] or TON_RS03030 [TON_0586] or TON_RS03035 [TON_0587] or TON_RS03040 [TON_0588] or TON_RS04405 [TON_0860] or TON_RS04410 [TON_0861]

10. pyruvate:ferredoxin 2-oxidoreductase (CoA-acetylating) (MNXR56605_i), EC 1.2.7.-, 1.2.7.1
   H(+) + CO(2) + reduced ferredoxin + acetyl-CoA(4-) ⇌ CoA + oxidized ferredoxin + pyruvate  (intracellular)
   Genes: porD [TON_1480] or porA [TON_1481] or porB [TON_1482] or MetaCyc_GC7X_1521_MONOMER or MetaCyc_GC7X_1526_MONOMER or MetaCyc_GC7X_1527_MONOMER

11. 2-oxoglutarate:ferredoxin oxidoreductase (decarboxylating) (MNXR3972_i), EC 1.2.7.3
   2 H(+) + CO(2) + 2 reduced ferredoxin + succinyl-CoA(5-) ⇌ CoA + 2 oxidized ferredoxin + 2-oxoglutarate  (intracellular)
   Genes: TON_RS03010 [TON_0582] or TON_RS03015 [TON_0583] or TON_RS03020 [TON_0584] or TON_RS03025 [TON_0585] or TON_RS03030 [TON_0586] or TON_RS03035 [TON_0587] or TON_RS03040 [TON_0588] or TON_RS04405 [TON_0860] or TON_RS04410 [TON_0861]

12. pyruvate:thiamin diphosphate acetaldehydetransferase (decarboxylating) (MNXR59103_i), EC 1.2.4.1, 2.2.1.6, 4.1.1.1
   H(+) + H(+) + pyruvate + Thiamine diphosphate ⇌ CO(2) + 2-Hydroxyethyl-ThPP  (intracellular)
   Genes: porD [TON_1480] or porA [TON_1481] or porB [TON_1482]

13. R03270 (MNXR59470_i), EC 1.2.4.1
   H(+) + [Dihydrolipoyllysine-residue acetyltransferase] S-acetyldihydrolipoyllysine + Thiamine diphosphate ⇌ 2-Hydroxyethyl-ThPP + Enzyme N6-(lipoyl)lysine  (intracellular)
   Genes: porD [TON_1480] or porA [TON_1481] or porB [TON_1482]

14. acetyl-CoA:enzyme N6-(dihydrolipoyl)lysine S-acetyltransferase (MNXR15075_i), EC 2.3.1.12
   dihydrolipoylprotein + acetyl-CoA(4-) ⇌ CoA + [Dihydrolipoyllysine-residue acetyltransferase] S-acetyldihydrolipoyllysine  (intracellular)
   Genes: porD [TON_1480] or porA [TON_1481] or porB [TON_1482]

Genes: TON_RS01010, MetaCyc_GC7X_204_MONOMER, porD, porA, porB, MetaCyc_GC7X_1521_MONOMER, MetaCyc_GC7X_1526_MONOMER, MetaCyc_GC7X_1527_MONOMER, TON_RS03010, TON_RS03015, TON_RS03020, TON_RS03025, TON_RS03030, TON_RS03035, TON_RS03040, TON_RS04405, TON_RS04410, TON_RS04625, TON_RS00190, MetaCyc_GC7X_932_MONOMER